D-Alanine metabolism in Carnobacterium sp. N15.MGS-251
Subsystem of 1637505.0 (lanl/friendlyNets), a genome-scale metabolic model of Carnobacterium sp. N15.MGS-251. It holds 3 reactions and 3 genes.
The model file names no subsystems; reactions are grouped by the subsystem or pathway that their identifiers have in BiGG, VMH, KEGG or MetaCyc, so a group may be only a fragment of its pathway.

1. alanine racemase, EC 5.1.1.1
   L-Alanine <=> D-Alanine  (cytosol)
   Genes: WP_058919795.1

2. D-Alanine:2-oxoglutarate aminotransferase, EC 2.6.1.21
   D-Alanine + 2-Oxoglutarate <=> D-Glutamate + Pyruvate  (cytosol)
   Genes: WP_058920160.1

3. D-AlanineD-Alanine ligase (ADP-forming), EC 6.3.2.4
   ATP + 2 D-Alanine => ADP + Phosphate + H+ + Ala-Ala  (cytosol)
   Genes: WP_058919791.1

Genes: WP_058920160.1, WP_058919795.1, WP_058919791.1